# Microbial metabolism in diverse environments - Acetobacter oryzoeni (part 1 of 2)
KEGG pathway aoy01120
Organism: Acetobacter oryzoeni (Prokaryotes > Bacteria > Alphaproteobacteria > Acetobacter)
Genes are placed on KEGG's reference pathway by orthology. The organism may not use every step.
Class: Pathway map

Pentose phosphate pathway (Pentose phosphate cycle) (module M00004, complete in this genome):
1. beta-D-Glucose 6-phosphate <=> D-Glucono-1,5-lactone 6-phosphate. beta-D-Glucose 6-phosphate + NADP+ <=> D-Glucono-1,5-lactone 6-phosphate + NADPH + H+ (R02736, EC 1.1.1.363, 1.1.1.49). Catalysed by glucose-6-phosphate 1-dehydrogenase: zwf (EOV40_008780). Alternatively: beta-D-Glucose 6-phosphate + NAD+ <=> D-Glucono-1,5-lactone 6-phosphate + NADH + H+ (R10907, EC 1.1.1.363). Catalysed by glucose-6-phosphate 1-dehydrogenase: zwf.
2. D-Glucono-1,5-lactone 6-phosphate <=> 6-Phospho-D-gluconate. D-Glucono-1,5-lactone 6-phosphate + H2O <=> 6-Phospho-D-gluconate (R02035, EC 3.1.1.31). Catalysed by 6-phosphogluconolactonase: pgl (EOV40_010905); 6-phosphogluconolactonase: EOV40_005180.
3. 6-Phospho-D-gluconate <=> D-Ribulose 5-phosphate. 6-Phospho-D-gluconate + NADP+ <=> D-Ribulose 5-phosphate + CO2 + NADPH + H+ (R01528, EC 1.1.1.44). Catalysed by 6-phosphogluconate dehydrogenase: gnd (EOV40_010895). Alternatively: 6-Phospho-D-gluconate + NAD+ <=> D-Ribulose 5-phosphate + CO2 + NADH + H+ (R10221, EC 1.1.1.343). Catalysed by 6-phosphogluconate dehydrogenase: gnd.
4. D-Ribulose 5-phosphate <=> D-Xylulose 5-phosphate (R01529, EC 5.1.3.1). Catalysed by ribulose-phosphate 3-epimerase: EOV40_003935.
5. From the product of step 3: D-Ribulose 5-phosphate <=> D-Ribose 5-phosphate. D-Ribose 5-phosphate <=> D-Ribulose 5-phosphate (R01056, EC 5.3.1.6). Catalysed by ribose 5-phosphate isomerase A: rpiA (EOV40_010910).
6. D-Ribose 5-phosphate + D-Xylulose 5-phosphate <=> Sedoheptulose 7-phosphate + D-Glyceraldehyde 3-phosphate. Sedoheptulose 7-phosphate + D-Glyceraldehyde 3-phosphate <=> D-Ribose 5-phosphate + D-Xylulose 5-phosphate (R01641, EC 2.2.1.1). Catalysed by transketolase: EOV40_000410, tkt (EOV40_010885).
7. Sedoheptulose 7-phosphate + D-Glyceraldehyde 3-phosphate <=> D-Erythrose 4-phosphate + D-Fructose 6-phosphate (R08575, EC 2.2.1.2). Catalysed by transaldolase / glucose-6-phosphate isomerase: EOV40_010890.
8. D-Erythrose 4-phosphate + D-Xylulose 5-phosphate <=> D-Fructose 6-phosphate + D-Glyceraldehyde 3-phosphate. D-Fructose 6-phosphate + D-Glyceraldehyde 3-phosphate <=> D-Erythrose 4-phosphate + D-Xylulose 5-phosphate (R01067, EC 2.2.1.1). Catalysed by transketolase: EOV40_000410, tkt.
9. D-Fructose 6-phosphate <=> alpha-D-Glucose 6-phosphate. alpha-D-Glucose 6-phosphate <=> D-Fructose 6-phosphate (R13199, EC 5.3.1.9). Catalysed by transaldolase / glucose-6-phosphate isomerase: EOV40_010890.
10. alpha-D-Glucose 6-phosphate <=> beta-D-Glucose 6-phosphate (R02739, EC 5.3.1.9). Catalysed by transaldolase / glucose-6-phosphate isomerase: EOV40_010890.

Methylcitrate cycle (module M00982, complete in this genome):
1. Oxaloacetate + Propanoyl-CoA <=> 2-Methylcitrate. 2-Methylcitrate + CoA <=> Propanoyl-CoA + Oxaloacetate + H2O (R00931, EC 2.3.3.5). Catalysed by 2-methylcitrate synthase: prpC (EOV40_001815).
2. 2-Methylcitrate <=> 2-Methyl-trans-aconitate. Reaction R11263. No gene is listed for this step.
3. 2-Methyl-trans-aconitate <=> (Z)-But-2-ene-1,2,3-tricarboxylate. Reaction R11264. No gene is listed for this step.
* Alternative to steps 2-3: 2-Methylcitrate <=> (Z)-But-2-ene-1,2,3-tricarboxylate. 2-Methylcitrate <=> (Z)-But-2-ene-1,2,3-tricarboxylate + H2O (R04424, EC 4.2.1.79). Catalysed by 2-methylcitrate dehydratase: EOV40_001810.
4. (Z)-But-2-ene-1,2,3-tricarboxylate <=> (2S,3R)-3-Hydroxybutane-1,2,3-tricarboxylate. (2S,3R)-3-Hydroxybutane-1,2,3-tricarboxylate <=> (Z)-But-2-ene-1,2,3-tricarboxylate + H2O (R04425, EC 4.2.1.99). Catalysed by aconitate hydratase A / 2-methylisocitrate dehydratase: acnA (EOV40_012195).
5. (2S,3R)-3-Hydroxybutane-1,2,3-tricarboxylate <=> Succinate. (2S,3R)-3-Hydroxybutane-1,2,3-tricarboxylate <=> Pyruvate + Succinate (R00409, EC 4.1.3.30). Catalysed by methylisocitrate lyase: prpB (EOV40_001820).
6. Succinate <=> Fumarate. Quinone + Succinate <=> Hydroquinone + Fumarate (R02164, EC 1.3.5.1). Catalysed by succinate dehydrogenase flavoprotein subunit: EOV40_000380; succinate dehydrogenase iron-sulfur subunit: EOV40_000385; succinate dehydrogenase cytochrome b subunit: sdhC (EOV40_000370); succinate dehydrogenase membrane anchor subunit: sdhD (EOV40_000375).
7. Fumarate <=> (S)-Malate. (S)-Malate <=> Fumarate + H2O (R01082, EC 4.2.1.2). Catalysed by fumarate hydratase, class I: EOV40_012110; fumarate hydratase, class II: fumC (EOV40_006730).
8. (S)-Malate <=> Oxaloacetate. (S)-Malate + Quinone <=> Oxaloacetate + Hydroquinone (R00361, EC 1.1.5.4). Catalysed by malate dehydrogenase (quinone): EOV40_005335.

Phosphate acetyltransferase-acetate kinase pathway, acetyl-CoA => acetate (module M00579, complete in this genome):
1. Acetyl-CoA <=> Acetyl phosphate. Acetyl-CoA + Orthophosphate <=> CoA + Acetyl phosphate (R00230, EC 2.3.1.8). Catalysed by phosphate acetyltransferase: EOV40_006805.
2. Acetyl phosphate <=> Acetate. ATP + Acetate <=> ADP + Acetyl phosphate (R00315, EC 2.7.2.1). Catalysed by acetate kinase: EOV40_006800.

CAM (Crassulacean acid metabolism), light (module M00169, complete in this genome):
1. (S)-Malate <=> Pyruvate + CO2. (S)-Malate + NADP+ <=> Pyruvate + CO2 + NADPH + H+ (R00216, EC 1.1.1.40). Catalysed by malate dehydrogenase (oxaloacetate-decarboxylating)(NADP+): EOV40_000785.
2. Pyruvate <=> Phosphoenolpyruvate. ATP + Pyruvate + Orthophosphate <=> AMP + Phosphoenolpyruvate + Diphosphate (R00206, EC 2.7.9.1). Catalysed by pyruvate, orthophosphate dikinase: EOV40_008900.

Reductive pentose phosphate cycle (Calvin cycle) (module M00165, partly present):
1. CO2 + D-Ribulose 1,5-bisphosphate <=> 3-Phospho-D-glycerate. Reaction R00024. No gene is listed for this step.
2. 3-Phospho-D-glycerate <=> 3-Phospho-D-glyceroyl phosphate. ATP + 3-Phospho-D-glycerate <=> ADP + 3-Phospho-D-glyceroyl phosphate (R01512, EC 2.7.2.3). Catalysed by phosphoglycerate kinase: EOV40_000400.
3. 3-Phospho-D-glyceroyl phosphate <=> D-Glyceraldehyde 3-phosphate. D-Glyceraldehyde 3-phosphate + Orthophosphate + NAD+ <=> 3-Phospho-D-glyceroyl phosphate + NADH + H+ (R01061, EC 1.2.1.12). Catalysed by glyceraldehyde 3-phosphate dehydrogenase (phosphorylating): gap (EOV40_000405).
4. D-Glyceraldehyde 3-phosphate <=> Glycerone phosphate (R01015, EC 5.3.1.1). Catalysed by triosephosphate isomerase (TIM): EOV40_005675.
5. D-Glyceraldehyde 3-phosphate + Glycerone phosphate <=> D-Fructose 1,6-bisphosphate. D-Fructose 1,6-bisphosphate <=> Glycerone phosphate + D-Glyceraldehyde 3-phosphate (R01068, EC 4.1.2.13). Catalysed by fructose-bisphosphate aldolase, class I: EOV40_001375.
6. D-Fructose 1,6-bisphosphate <=> D-Fructose 6-phosphate. D-Fructose 1,6-bisphosphate + H2O <=> D-Fructose 6-phosphate + Orthophosphate (R00762, EC 3.1.3.11). Catalysed by fructose-1,6-bisphosphatase II / sedoheptulose-1,7-bisphosphatase: glpX (EOV40_010250).
7. D-Fructose 6-phosphate + D-Glyceraldehyde 3-phosphate <=> D-Erythrose 4-phosphate + D-Xylulose 5-phosphate. Reaction R01067 (EOV40_000410, tkt), as in step 8 of module M00004.
8. D-Erythrose 4-phosphate + Glycerone phosphate <=> Sedoheptulose 1,7-bisphosphate. Sedoheptulose 1,7-bisphosphate <=> Glycerone phosphate + D-Erythrose 4-phosphate (R01829, EC 4.1.2.13). Catalysed by fructose-bisphosphate aldolase, class I: EOV40_001375.
9. From the product of step 7: D-Erythrose 4-phosphate + D-Fructose 6-phosphate <=> Sedoheptulose 7-phosphate + D-Glyceraldehyde 3-phosphate. Reaction R08575 (EOV40_010890), as in step 7 of module M00004.
10. From the product of step 8: Sedoheptulose 1,7-bisphosphate <=> Sedoheptulose 7-phosphate. Sedoheptulose 1,7-bisphosphate + H2O <=> Sedoheptulose 7-phosphate + Orthophosphate (R01845, EC 3.1.3.11, 3.1.3.37). Catalysed by fructose-1,6-bisphosphatase II / sedoheptulose-1,7-bisphosphatase: glpX.
11. Sedoheptulose 7-phosphate + D-Glyceraldehyde 3-phosphate <=> D-Ribose 5-phosphate + D-Xylulose 5-phosphate. Reaction R01641 (EOV40_000410, tkt), as in step 6 of module M00004.
12. D-Ribose 5-phosphate <=> D-Ribulose 5-phosphate. Reaction R01056 (rpiA), as in step 5 of module M00004.
13. From the product of step 11: D-Xylulose 5-phosphate <=> D-Ribulose 5-phosphate. Reaction R01529 (EOV40_003935), as in step 4 of module M00004.
14. D-Ribulose 5-phosphate <=> D-Ribulose 1,5-bisphosphate. Reaction R01523. No gene is listed for this step.

Reductive citrate cycle (Arnon-Buchanan cycle) (module M00173, partly present):
1. Acetyl-CoA <=> Pyruvate. 2 Reduced ferredoxin + Acetyl-CoA + CO2 + 2 H+ <=> 2 Oxidized ferredoxin + Pyruvate + CoA (R01196, EC 1.2.7.1). Catalysed by pyruvate-ferredoxin/flavodoxin oxidoreductase: nifJ (EOV40_006815). Alternatively: Pyruvate + CoA + Oxidized flavodoxin <=> Acetyl-CoA + CO2 + Reduced flavodoxin (R10866, EC 1.2.8.1). Catalysed by pyruvate-ferredoxin/flavodoxin oxidoreductase: nifJ.
2. Pyruvate <=> Phosphoenolpyruvate. Reaction R00206 (EOV40_008900), as in step 2 of module M00169.
3. Phosphoenolpyruvate <=> Oxaloacetate. Orthophosphate + Oxaloacetate <=> H2O + Phosphoenolpyruvate + CO2 (R00345, EC 4.1.1.31). Catalysed by phosphoenolpyruvate carboxylase: EOV40_007845.
4. Oxaloacetate <=> (S)-Malate. Reaction R00342. No gene is listed for this step.
5. (S)-Malate <=> Fumarate. Reaction R01082 (EOV40_012110, fumC), as in step 7 of module M00982.
6. Fumarate <=> Succinate. Reaction R02164 (EOV40_000380, EOV40_000385, sdhC, sdhD), as in step 6 of module M00982.
7. Succinate <=> Succinyl-CoA. Reaction R00405. No gene is listed for this step.
8. Succinyl-CoA <=> 2-Oxoglutarate. Reaction R01197. No gene is listed for this step.
9. 2-Oxoglutarate <=> Isocitrate. Isocitrate + NADP+ <=> 2-Oxoglutarate + CO2 + NADPH + H+ (R00267, EC 1.1.1.42). Catalysed by isocitrate dehydrogenase: EOV40_002895.
10. Isocitrate <=> cis-Aconitate. Isocitrate <=> cis-Aconitate + H2O (R01900, EC 4.2.1.3). Catalysed by aconitate hydratase A / 2-methylisocitrate dehydratase: acnA.
11. cis-Aconitate <=> Citrate. Citrate <=> cis-Aconitate + H2O (R01325, EC 4.2.1.3). Catalysed by aconitate hydratase A / 2-methylisocitrate dehydratase: acnA.
12. Citrate <=> (3S)-Citryl-CoA. Reaction R01322. No gene is listed for this step.
13. (3S)-Citryl-CoA <=> Oxaloacetate + Acetyl-CoA. Reaction R00354. No gene is listed for this step.

Assimilatory sulfate reduction, sulfate => H2S (module M00176, partly present):
1. Sulfate <=> Adenylyl sulfate. ATP + Sulfate <=> Diphosphate + Adenylyl sulfate (R00529, EC 2.7.7.4). Catalysed by bifunctional enzyme CysN/CysC: cysC (EOV40_005375); sulfate adenylyltransferase subunit 2: EOV40_005370.
2. Adenylyl sulfate <=> 3'-Phosphoadenylyl sulfate. ATP + Adenylyl sulfate <=> ADP + 3'-Phosphoadenylyl sulfate (R00509, EC 2.7.1.25). Catalysed by bifunctional enzyme CysN/CysC: cysC.
3. 3'-Phosphoadenylyl sulfate <=> Sulfite. Thioredoxin + 3'-Phosphoadenylyl sulfate <=> Thioredoxin disulfide + Sulfite + Adenosine 3',5'-bisphosphate (R02021, EC 1.8.4.8). Catalysed by phosphoadenosine phosphosulfate reductase: EOV40_005365.
4. Sulfite <=> Hydrogen sulfide. Hydrogen sulfide + 3 NADP+ + 3 H2O <=> Sulfite + 3 NADPH + 3 H+ (R00858, EC 1.8.1.2). Catalysed by sulfite reductase (NADPH) hemoprotein beta-component: EOV40_005385.

Further reactions:
* Acetyl-CoA <=> Malonyl-CoA. ATP + Acetyl-CoA + HCO3- <=> ADP + Orthophosphate + Malonyl-CoA (R00742, EC 6.4.1.2). Catalysed by acetyl-CoA carboxylase, biotin carboxylase subunit: accC (EOV40_009560), accC (EOV40_012240); acetyl-CoA carboxylase carboxyl transferase subunit alpha: EOV40_003695; acetyl-CoA carboxylase carboxyl transferase subunit beta: EOV40_012625; acetyl-CoA carboxylase biotin carboxyl carrier protein: EOV40_009555, EOV40_009565, accB (EOV40_012235).
* Propenoyl-CoA <=> Propanoyl-CoA. Propanoyl-CoA + NADP+ <=> Propenoyl-CoA + NADPH + H+ (R00919, EC 1.3.1.-). Catalysed by acrylyl-CoA reductase (NADPH): EOV40_001650.
* Catechol <=> 2-Hydroxymuconate semialdehyde. Catechol + Oxygen <=> 2-Hydroxymuconate semialdehyde (R00816, EC 1.13.11.2). Catalysed by catechol 2,3-dioxygenase: EOV40_011455.
* 4-Methylcatechol <=> 2-Hydroxy-5-methyl-cis,cis-muconic semialdehyde. 4-Methylcatechol + Oxygen <=> 2-Hydroxy-5-methyl-cis,cis-muconic semialdehyde (R05295, EC 1.13.11.2). Catalysed by catechol 2,3-dioxygenase: EOV40_011455.
* Oxaloacetate + Acetyl-CoA <=> Citrate. Citrate + CoA <=> Acetyl-CoA + H2O + Oxaloacetate (R00351, EC 2.3.3.1, 2.3.3.5). Catalysed by citrate synthase: gltA (EOV40_004895); 2-methylcitrate synthase: prpC.
* Isocitrate <=> Oxalosuccinate. Isocitrate + NADP+ <=> Oxalosuccinate + NADPH + H+ (R01899, EC 1.1.1.42). Catalysed by isocitrate dehydrogenase: EOV40_002895.
* Oxalosuccinate <=> 2-Oxoglutarate. Oxalosuccinate <=> 2-Oxoglutarate + CO2 (R00268, EC 1.1.1.42). Catalysed by isocitrate dehydrogenase: EOV40_002895.
* 2-Oxoglutarate <=> L-Glutamate. L-Glutamate + NADP+ + H2O <=> 2-Oxoglutarate + Ammonia + NADPH + H+ (R00248, EC 1.4.1.13). Catalysed by glutamate synthase (NADPH) large chain: gltB (EOV40_009265); glutamate synthase (NADPH) small chain: EOV40_009270.
* 5-Aminopentanoate <=> 5-Oxopentanoate. 5-Aminopentanoate + 2-Oxoglutarate <=> 5-Oxopentanoate + L-Glutamate (R02274, EC 2.6.1.48). Catalysed by 4-aminobutyrate aminotransferase / (S)-3-amino-2-methylpropionate transaminase / 5-aminovalerate transaminase: gabT (EOV40_012295).
* 5-Oxopentanoate <=> Glutarate. 5-Oxopentanoate + NAD+ + H2O <=> Glutarate + NADH + H+ (R02401, EC 1.2.1.20). Catalysed by succinate-semialdehyde dehydrogenase / glutarate-semialdehyde dehydrogenase: EOV40_000340, EOV40_006125, EOV40_006395, EOV40_009465, EOV40_010635.
* Delta1-Piperideine-2-carboxylate <=> L-Pipecolate. L-Pipecolate + NADP+ <=> Delta1-Piperideine-2-carboxylate + NADPH + H+ (R02203, EC 1.5.1.1). Catalysed by 1-piperideine-2-carboxylate/1-pyrroline-2-carboxylate reductase [NAD(P)H]: EOV40_003815.
* Glycine <=> L-Serine. 5,10-Methylenetetrahydrofolate + Glycine + H2O <=> Tetrahydrofolate + L-Serine (R00945, EC 2.1.2.1). Catalysed by glycine hydroxymethyltransferase: EOV40_009035.
* D-Glycerate <=> 2-Phospho-D-glycerate. D-Glycerate + ATP <=> 2-Phospho-D-glycerate + ADP (R08572, EC 2.7.1.165). Catalysed by glycerate 2-kinase: EOV40_000645.
* 2-Phospho-D-glycerate <=> Phosphoenolpyruvate. 2-Phospho-D-glycerate <=> Phosphoenolpyruvate + H2O (R00658, EC 4.2.1.11). Catalysed by enolase 1/2/3: EOV40_005045.
* Acetate <=> Acetyl-CoA. ATP + Acetate + CoA <=> AMP + Diphosphate + Acetyl-CoA (R00235, EC 6.2.1.1). Catalysed by acetyl-CoA synthetase: acs (EOV40_001825), acs (EOV40_003300).
* 10-Formyltetrahydrofolate <=> 5,10-Methenyltetrahydrofolate. 5,10-Methenyltetrahydrofolate + H2O <=> 10-Formyltetrahydrofolate + H+ (R01655, EC 3.5.4.9). Catalysed by methylenetetrahydrofolate dehydrogenase (NADP+) / methenyltetrahydrofolate cyclohydrolase: EOV40_001195.
* 5,10-Methenyltetrahydrofolate <=> 5,10-Methylenetetrahydrofolate. 5,10-Methylenetetrahydrofolate + NADP+ <=> 5,10-Methenyltetrahydrofolate + NADPH (R01220, EC 1.5.1.5). Catalysed by methylenetetrahydrofolate dehydrogenase (NADP+) / methenyltetrahydrofolate cyclohydrolase: EOV40_001195.
* L-Aspartate <=> 4-Phospho-L-aspartate. ATP + L-Aspartate <=> ADP + 4-Phospho-L-aspartate (R00480, EC 2.7.2.4). Catalysed by aspartate kinase: EOV40_005190.
* 4-Phospho-L-aspartate <=> L-Aspartate 4-semialdehyde. L-Aspartate 4-semialdehyde + Orthophosphate + NADP+ <=> 4-Phospho-L-aspartate + NADPH + H+ (R02291, EC 1.2.1.11). Catalysed by aspartate-semialdehyde dehydrogenase: EOV40_000365.
* 3-Oxopropanoate <=> Acetyl-CoA. 3-Oxopropanoate + CoA + NAD+ <=> Acetyl-CoA + CO2 + NADH + H+ (R00705, EC 1.2.1.18, 1.2.1.27). Catalysed by malonate-semialdehyde dehydrogenase (acetylating) / methylmalonate-semialdehyde dehydrogenase: EOV40_006315.
* 3-Oxopropanoate <=> Acetyl-CoA. 3-Oxopropanoate + CoA + NADP+ <=> Acetyl-CoA + CO2 + NADPH + H+ (R00706, EC 1.2.1.18). Catalysed by malonate-semialdehyde dehydrogenase (acetylating) / methylmalonate-semialdehyde dehydrogenase: EOV40_006315.
* Acetaldehyde <=> Acetate. Acetaldehyde + NAD+ + H2O <=> Acetate + NADH + H+ (R00710, EC 1.2.1.3). Catalysed by aldehyde dehydrogenase (NAD+): EOV40_009405.
* Glycolaldehyde <=> Glycolate. Glycolaldehyde + NAD+ + H2O <=> Glycolate + NADH + H+ (R01333, EC 1.2.1.21). Catalysed by lactaldehyde dehydrogenase / glycolaldehyde dehydrogenase: aldA (EOV40_002295).
* Succinate <=> Succinyl-CoA. Succinyl-CoA + Acetate <=> Acetyl-CoA + Succinate (R10343, EC 2.8.3.18). Catalysed by succinyl-CoA:acetate CoA-transferase: EOV40_004915.
* Pyruvate <=> Phosphoenolpyruvate. ATP + Pyruvate <=> ADP + Phosphoenolpyruvate (R00200, EC 2.7.1.40). Catalysed by pyruvate kinase: pyk (EOV40_002855).
* Pyruvate <=> Acetyl-CoA. Pyruvate + CoA + NAD+ <=> Acetyl-CoA + CO2 + NADH + H+ (R00209, EC 1.2.1.104). Catalysed by pyruvate dehydrogenase E1 component subunit alpha: pdhA (EOV40_005640); pyruvate dehydrogenase E1 component subunit beta: EOV40_005635; dihydrolipoyl dehydrogenase: EOV40_003585, lpdA (EOV40_005625); pyruvate dehydrogenase E2 component (dihydrolipoyllysine-residue acetyltransferase): EOV40_002750, EOV40_005630.
* Pyruvate + Succinate semialdehyde <=> 2,4-Dihydroxyhept-2-enedioate. Succinate semialdehyde + Pyruvate <=> 2,4-Dihydroxyhept-2-enedioate (R01647, EC 4.1.2.52). Catalysed by 4-hydroxy-2-oxoheptanedioate aldolase: EOV40_006390.
* Succinate semialdehyde <=> Succinate. Succinate semialdehyde + NAD+ + H2O <=> Succinate + NADH + H+ (R00713, EC 1.2.1.16). Catalysed by succinate-semialdehyde dehydrogenase / glutarate-semialdehyde dehydrogenase: EOV40_000340, EOV40_006125, EOV40_006395, EOV40_009465, EOV40_010635.
* Succinate semialdehyde <=> Succinate. Succinate semialdehyde + NADP+ + H2O <=> Succinate + NADPH + H+ (R00714, EC 1.2.1.16, 1.2.1.79). Catalysed by succinate-semialdehyde dehydrogenase / glutarate-semialdehyde dehydrogenase: EOV40_000340, EOV40_006125, EOV40_006395, EOV40_009465, EOV40_010635.
* L-Glutamate <=> L-Glutamine. 2 L-Glutamate + NADP+ <=> L-Glutamine + 2-Oxoglutarate + NADPH + H+ (R00114, EC 1.4.1.13). Catalysed by glutamate synthase (NADPH) large chain: gltB; glutamate synthase (NADPH) small chain: EOV40_009270.
* 2-Oxoglutarate <=> Succinyl-CoA. 2-Oxoglutarate + CoA + NAD+ <=> Succinyl-CoA + CO2 + NADH + H+ (R08549, EC 1.2.1.105). Catalysed by 2-oxoglutarate dehydrogenase E1 component: EOV40_003575; dihydrolipoyl dehydrogenase: EOV40_003585, lpdA; 2-oxoglutarate dehydrogenase E2 component (dihydrolipoamide succinyltransferase): odhB (EOV40_003580).
* 4-Aminobutanoate <=> Succinate semialdehyde. 4-Aminobutanoate + 2-Oxoglutarate <=> Succinate semialdehyde + L-Glutamate (R01648, EC 2.6.1.19). Catalysed by 4-aminobutyrate aminotransferase / (S)-3-amino-2-methylpropionate transaminase / 5-aminovalerate transaminase: gabT.
* 4-Aminobutanoate <=> Succinate semialdehyde. 4-Aminobutanoate + Pyruvate <=> Succinate semialdehyde + L-Alanine (R10178, EC 2.6.1.96). Catalysed by 4-aminobutyrate---pyruvate transaminase: EOV40_011170.
